Purine metabolism in Homo sapiens
Subsystem of model_modified (SysBioChalmers/EnzymeConstrained_humanModels), a genome-scale metabolic model of Homo sapiens. It holds 86 reactions and 90 genes.

1. HMR_3998, EC 3.6.1.5, 3.6.1.6
   ADP + H2O => AMP + H+ + Pi  (cytosol)
   Genes: ENTPD1 or ENTPD3 or CANT1 or ENTPD5 or ENTPD4 or ENTPD6
   Evidence: PMID 11278936

2. HMR_4000, EC 4.6.1.1, 4.6.1.2
   ATP => cAMP + PPi  (cytosol)
   Genes: ADCY7 or ADCY3 or NPR2 or ADCY9 or ADCY6
   Evidence: PMID 10966920, 15659711

3. HMR_4014, EC 3.1.4.17
   cAMP + H2O => AMP + H+  (cytosol)
   Genes: PDE4A or PDE8A or ENSG00000112541 or PDE4D or IL18BP or PDE6D or PDE9A or PDE7B or PDE4B or PDE2A or PDE7A
   Evidence: PMID 10441464, 11368177, 14604994, 17324123, 3007144

4. HMR_4002, EC 2.7.4.3
   2 ADP <=> AMP + ATP  (cytosol)
   Genes: AK2 or AK6 or AK1 or AK3 or AK5 or AK9 or AK4 or TAF9
   Evidence: PMID 16798851, 1969292, 211388, 6182143, 6244157

5. HMR_4004, EC 2.7.4.3
   2 ADP <=> AMP + ATP  (mitochondria)
   Genes: AK2 or AK6 or AK1 or AK3 or AK5 or AK9 or AK4 or TAF9
   Evidence: PMID 16798851, 1969292, 211388, 6182143, 6244157

6. HMR_4010, EC 3.1.3.5
   AMP + H2O => adenosine + Pi  (cytosol)
   Genes: NT5C2 or NT5C3A or NT5C or NT5E or NT5C3B or RBAK
   Evidence: PMID 1550832

7. HMR_4012, EC 2.7.1.20, 2.7.1.74
   adenosine + ATP => ADP + AMP + H+  (cytosol)
   Genes: ADK or DCK
   Evidence: PMID 132087, 3030413, 6315069

8. HMR_4481, EC 3.5.4.4
   adenosine + H2O => inosine + NH3  (cytosol)
   Genes: ADA
   Evidence: PMID 15016824

9. HMR_4574, EC 2.4.2.1
   inosine + Pi <=> hypoxanthine + ribose-1-phosphate  (cytosol)
   Genes: PNP
   Evidence: PMID 2301, 37803

10. HMR_4418, EC 2.4.2.8
   IMP + PPi <=> hypoxanthine + PRPP  (cytosol)
   Genes: HPRT1
   Evidence: PMID 16861950

11. HMR_4709, EC 2.4.2.1, 2.4.2.4
   2-deoxy-D-ribose-1-phosphate + hypoxanthine <=> deoxyinosine + Pi  (cytosol)
   Genes: TYMP or PNP
   Evidence: PMID 2301, 37803

12. HMR_4085, EC 2.4.2.7
   AMP + PPi <=> adenine + PRPP  (cytosol)
   Genes: APRT
   Evidence: PMID 6778226, 692402

13. HMR_4695, EC 2.4.2.1, 2.4.2.4
   2-deoxy-D-ribose-1-phosphate + adenine <=> deoxyadenosine + Pi  (cytosol)
   Genes: TYMP or PNP
   Evidence: PMID 2301, 37803

14. HMR_4694, EC 3.5.4.4
   deoxyadenosine + H2O => deoxyinosine + NH3  (cytosol)
   Genes: ADA
   Evidence: PMID 12381379, 4625871, 9388

15. HMR_4406, EC 2.4.2.14
   glutamine + H2O + PRPP => 5-phosphoribosylamine + glutamate + PPi  (cytosol)
   Genes: PPAT
   Evidence: PMID 447621, 8380692

16. HMR_4799, EC 6.3.4.13
   5-phosphoribosylamine + ATP + glycine => ADP + GAR + H+ + Pi  (cytosol)
   Genes: GART
   Evidence: PMID 8299947

17. HMR_4452, EC 2.4.2.8
   GMP + PPi <=> guanine + PRPP  (cytosol)
   Genes: HPRT1
   Evidence: PMID 15178494, 17081813, 7402756

18. HMR_4603, EC 2.4.2.1, 2.4.2.4
   2-deoxy-D-ribose-1-phosphate + guanine <=> deoxyguanosine + Pi  (cytosol)
   Genes: TYMP or PNP
   Evidence: PMID 2301, 37803

19. HMR_4600, EC 2.7.1.113
   ATP + deoxyguanosine => ADP + dGMP + H+  (cytosol)
   Genes: DGUOK
   Evidence: PMID 15748706

20. HMR_4602, EC 3.1.3.5
   dGMP + H2O => deoxyguanosine + Pi  (cytosol)
   Genes: NT5C2 or NT5C3A or NT5C or NT5E or NT5C3B or RBAK
   Evidence: PMID 11690631, 17405878, 6284244, 7999131

21. HMR_5353, EC 2.7.4.8
   ADP + dGDP <=> ATP + dGMP  (cytosol)
   Genes: GUK1
   Evidence: PMID 164875, 211390, 3024975, 4307347, 5552394

22. HMR_4651, EC 2.4.2.15, 2.4.2.1
   guanosine + Pi <=> guanine + ribose-1-phosphate  (cytosol)
   Genes: PNP
   Evidence: PMID 2301, 37803

23. HMR_4663, EC 2.4.2.1
   Pi + xanthosine <=> ribose-1-phosphate + xanthine  (cytosol)
   Genes: PNP
   Evidence: PMID 2301, 37803

24. HMR_4664, EC 2.4.2.22
   PRPP + xanthine => PPi + xanthosine-5-phosphate  (cytosol)
   Genes: HPRT1

25. HMR_4046, EC 6.3.5.2
   ATP + glutamine + H2O + xanthosine-5-phosphate => AMP + glutamate + GMP + 2 H+ + PPi  (cytosol)
   Genes: GMPS
   Evidence: PMID 3436958, 6260205, 8089153

26. HMR_4020, EC 2.7.4.8
   ADP + GDP <=> ATP + GMP  (cytosol)
   Genes: GUK1
   Evidence: PMID 8663313

27. HMR_4419, EC 1.7.1.7
   GMP + H+ + NADPH => IMP + NADP+ + NH3  (cytosol)
   Genes: GMPR2 or GMPR
   Evidence: PMID 12009299, 12669231

28. HMR_4038, EC 3.5.4.10
   FAICAR <=> H2O + IMP  (cytosol)
   Genes: ATIC
   Evidence: PMID 8567683, 9332377

29. HMR_4040, EC 1.1.1.205
   H2O + IMP + NAD+ => H+ + NADH + xanthosine-5-phosphate  (cytosol)
   Genes: IMPDH1 or IMPDH2
   Evidence: PMID 4371273

30. HMR_4453, EC 6.3.4.1
   ATP + NH3 + xanthosine-5-phosphate => AMP + GMP + H+ + PPi  (cytosol)
   Genes: GMPS
   Evidence: PMID 6260205, 6698284, 7559506, 7706277, 8089153

31. HMR_4449, EC 3.1.3.5
   GMP + H2O => guanosine + Pi  (cytosol)
   Genes: NT5C2 or NT5C3A or NT5C or NT5E or NT5C3B or RBAK
   Evidence: PMID 10899995

32. HMR_4705, EC 3.1.3.5
   H2O + xanthosine-5-phosphate => Pi + xanthosine  (cytosol)
   Genes: NT5C2 or NT5C3A or NT5C or NT5E or NT5C3B or RBAK
   Evidence: PMID 11690631, 17405878, 6284244, 7999131

33. HMR_4042, EC 6.3.4.4
   aspartate + GTP + IMP => adenylosuccinate + GDP + 2 H+ + Pi  (cytosol)
   Genes: ADSS2
   Evidence: PMID 1592113

34. HMR_4412, EC 4.3.2.2
   AMP + fumarate <=> adenylosuccinate  (cytosol)
   Genes: TNRC6B or ADSL
   Evidence: PMID 1872474

35. HMR_4417, EC 3.1.3.5
   H2O + IMP => inosine + Pi  (cytosol)
   Genes: NT5C2 or NT5C3A or NT5C or NT5E or NT5C3B or RBAK
   Evidence: PMID 11690631, 7999131

36. HMR_4081, EC 3.1.3.5
   AMP + H2O => adenosine + Pi  (extracellular)
   Genes: NT5C2 or NT5C3A or NT5C or NT5E or NT5C3B or RBAK
   Evidence: PMID 1550832

37. HMR_4482, EC 3.5.4.4
   adenosine + H2O => inosine + NH3  (extracellular)
   Genes: ADA
   Evidence: PMID 15016824

38. HMR_4082, EC 3.1.3.5
   AMP + H2O => adenosine + Pi  (mitochondria)
   Genes: NT5C2 or NT5C3A or NT5C or NT5E or NT5C3B or RBAK
   Evidence: PMID 1550832

39. HMR_4022, EC 4.6.1.1, 4.6.1.2
   GTP => cGMP + PPi  (cytosol)
   Genes: ADCY7 or ADCY3 or NPR2 or ADCY9 or ADCY6
   Evidence: PMID 11952099

40. HMR_4048, EC 3.1.4.17, 3.1.4.35
   cGMP + H2O => GMP + H+  (cytosol)
   Genes: PDE4A or PDE8A or ENSG00000112541 or PDE4D or IL18BP or PDE6D or PDE9A or PDE7B or PDE4B or PDE2A or PDE7A
   Evidence: PMID 14604994

41. HMR_4080, EC 3.5.4.17, 3.5.4.6
   AMP + H2O => IMP + NH3  (cytosol)
   Genes: AMPD2 or AMPD3
   Evidence: PMID 12482028, 7034783

42. HMR_4086, EC 2.4.2.7
   AMP + PPi <=> adenine + PRPP  (extracellular)
   Genes: APRT
   Evidence: PMID 6778226, 692402

43. HMR_4134, EC 3.6.1.5, 3.6.1.6, 3.6.1.42
   GDP + H2O => GMP + H+ + Pi  (extracellular)
   Genes: ENTPD1 or ENTPD3 or CANT1 or ENTPD5 or ENTPD4 or ENTPD6
   Evidence: PMID 8529670

44. HMR_4450, EC 3.1.3.5
   GMP + H2O => guanosine + Pi  (extracellular)
   Genes: NT5C2 or NT5C3A or NT5C or NT5E or NT5C3B or RBAK
   Evidence: PMID 10899995

45. HMR_4135, EC 2.7.4.8
   ADP + GDP <=> ATP + GMP  (mitochondria)
   Genes: GUK1
   Evidence: PMID 8663313

46. HMR_4451, EC 2.7.1.73
   ADP + GMP + H+ => ATP + guanosine  (mitochondria)

47. HMR_4168, EC 3.6.1.19, 3.6.1.8
   GTP + H2O => GMP + H+ + PPi  (cytosol)
   Genes: ITPA
   Evidence: PMID 11278832, 4310599

48. HMR_4171, EC 2.7.1.40
   GDP + H+ + PEP => GTP + pyruvate  (cytosol)
   Genes: PKM
   Evidence: PMID 1009117, 7154942

49. HMR_4290, EC 3.6.1.5
   H2O + ITP => H+ + IDP + Pi  (extracellular)
   Genes: ENTPD1 or ENTPD3
   Evidence: PMID 15652174, 16752921, 17095758

50. HMR_4486, EC 2.7.1.1
   glucose + ITP => glucose-6-phosphate + H+ + IDP  (cytosol)
   Genes: HKDC1 or HK1 or HK2
   Evidence: PMID 16906315, 7061426, 7150652, 8717435

51. HMR_4291, EC 2.7.4.6
   ADP + ITP <=> ATP + IDP  (cytosol)
   Genes: NME1-NME2 or NME3 or NME4 or NME7 or NME6 or NME1 or NME2
   Evidence: PMID 11768308

52. HMR_4488, EC 2.7.1.1
   fructose + ITP => fructose-6-phosphate + H+ + IDP  (cytosol)
   Genes: HKDC1 or HK1 or HK2
   Evidence: PMID 16906315, 7061426, 7150652, 8717435

53. HMR_4492, EC 2.7.1.1
   ITP + mannose => H+ + IDP + mannose-6-phosphate  (cytosol)
   Genes: HKDC1 or HK1 or HK2
   Evidence: PMID 16906315, 7061426, 7150652, 8717435

54. HMR_4495, EC 2.7.1.1
   glucosamine + ITP => glucosamine-6-phosphate + H+ + IDP  (cytosol)
   Genes: HKDC1 or HK1 or HK2
   Evidence: PMID 16906315, 7061426, 7150652, 8717435

55. HMR_4611, EC 1.17.4.1
   ATP + thioredoxin => dATP + H2O + oxidized thioredoxin  (cytosol)
   Genes: (TXN2 or TXN) and RRM2B and RRM1 and RRM2
   Evidence: PMID 6121703, 8074691

56. HMR_4487, EC 2.7.1.1
   dATP + glucose => dADP + glucose-6-phosphate + H+  (cytosol)
   Genes: HKDC1 or HK1 or HK2
   Evidence: PMID 16906315, 7061426, 7150652, 8717435

57. HMR_4421, EC 2.7.1.40
   dADP + H+ + PEP => dATP + pyruvate  (cytosol)
   Genes: PKM
   Evidence: PMID 1009117, 7154942

58. HMR_4489, EC 2.7.1.1
   dATP + fructose => dADP + fructose-6-phosphate + H+  (cytosol)
   Genes: HKDC1 or HK1 or HK2
   Evidence: PMID 16906315, 7061426, 7150652, 8717435

59. HMR_4480, EC 2.7.4.11, 2.7.4.3
   ADP + dADP <=> ATP + dAMP  (cytosol)
   Genes: AK2 or ACADVL or AK6 or ACOX3 or AK1 or ACADM or AK3 or ACAD8 or AK5 or AK9 or AK4 or ACAD9
   Evidence: PMID 11768308

60. HMR_4632, EC 3.1.3.5
   dAMP + H2O => deoxyadenosine + Pi  (cytosol)
   Genes: NT5C2 or NT5C3A or NT5C or NT5E or NT5C3B or RBAK
   Evidence: PMID 11690631, 17405878, 6284244, 7999131

61. HMR_4044, EC 2.7.4.6
   ADP + dATP <=> ATP + dADP  (cytosol)
   Genes: NME1-NME2 or NME3 or NME4 or NME7 or NME6 or NME1 or NME2
   Evidence: PMID 11768308

62. HMR_4493, EC 2.7.1.1
   dATP + mannose => dADP + H+ + mannose-6-phosphate  (cytosol)
   Genes: HKDC1 or HK1 or HK2
   Evidence: PMID 16906315, 7061426, 7150652, 8717435

63. HMR_4496, EC 2.7.1.1
   dATP + glucosamine => dADP + glucosamine-6-phosphate + H+  (cytosol)
   Genes: HKDC1 or HK1 or HK2
   Evidence: PMID 16906315, 7061426, 7150652, 8717435

64. HMR_4612, EC 1.17.4.1
   ADP + thioredoxin => dADP + H2O + oxidized thioredoxin  (cytosol)
   Genes: (TXN2 or TXN) and RRM2B and RRM1 and RRM2
   Evidence: PMID 6121703, 8074691

65. HMR_4614, EC 1.17.4.1
   GTP + thioredoxin => dGTP + H2O + oxidized thioredoxin  (cytosol)
   Genes: (TXN2 or TXN) and RRM2B and RRM1 and RRM2
   Evidence: PMID 6121703, 8074691

66. HMR_4570, EC 2.7.4.6
   ADP + dGTP <=> ATP + dGDP  (cytosol)
   Genes: NME1-NME2 or NME3 or NME4 or NME7 or NME6 or NME1 or NME2
   Evidence: PMID 11768308, 2546816, 2832402

67. HMR_4573, EC 2.7.1.40
   dGDP + H+ + PEP => dGTP + pyruvate  (cytosol)
   Genes: PKM
   Evidence: PMID 1009117, 7154942

68. HMR_4615, EC 1.17.4.1
   GDP + thioredoxin => dGDP + H2O + oxidized thioredoxin  (cytosol)
   Genes: (TXN2 or TXN) and RRM2B and RRM1 and RRM2
   Evidence: PMID 6121703, 8074691

69. HMR_4617, EC 1.17.4.1
   CTP + thioredoxin => dCTP + H2O + oxidized thioredoxin  (cytosol)
   Genes: (TXN2 or TXN) and RRM2B and RRM1 and RRM2
   Evidence: PMID 6121703, 8074691

70. HMR_4618, EC 1.17.4.1
   thioredoxin + UTP => dUTP + H2O + oxidized thioredoxin  (cytosol)
   Genes: (TXN2 or TXN) and RRM2B and RRM1 and RRM2
   Evidence: PMID 6121703, 8074691

71. HMR_4619, EC 1.17.4.1
   CDP + thioredoxin => dCDP + H2O + oxidized thioredoxin  (cytosol)
   Genes: (TXN2 or TXN) and RRM2B and RRM1 and RRM2
   Evidence: PMID 6121703, 8074691

72. HMR_4621, EC 1.17.4.1
   thioredoxin + UDP => dUDP + H2O + oxidized thioredoxin  (cytosol)
   Genes: (TXN2 or TXN) and RRM2B and RRM1 and RRM2
   Evidence: PMID 6121703, 8074691

73. HMR_4804, EC 4.1.1.21
   5-phosphoribosyl-4-carboxy-5-aminoimidazole + H+ <=> AIR + CO2  (cytosol)
   Genes: PAICS
   Evidence: PMID 4772278

74. HMR_4808, EC 6.3.5.3
   ATP + glutamine + H2O + N-formyl-GAR => 5-phosphoribosylformylglycinamidine + ADP + glutamate + H+ + Pi  (cytosol)
   Genes: PFAS
   Evidence: PMID 6722784

75. HMR_4802, EC 6.3.3.1
   5-phosphoribosylformylglycinamidine + ATP => ADP + AIR + 2 H+ + Pi  (cytosol)
   Genes: GART
   Evidence: PMID 4084560

76. HMR_4810, EC 6.3.2.6
   5-phosphoribosyl-4-carboxy-5-aminoimidazole + aspartate + ATP => ADP + H+ + Pi + SAICAR  (cytosol)
   Genes: PAICS
   Evidence: PMID 17224163

77. HMR_4812, EC 4.3.2.2
   AICAR + fumarate <=> SAICAR  (cytosol)
   Genes: TNRC6B or ADSL
   Evidence: PMID 1872474

78. HMR_4814, EC 2.1.2.3
   10-formyl-THF + AICAR <=> FAICAR + THF  (cytosol)
   Genes: ATIC
   Evidence: PMID 11381136

79. HMR_5301, EC 2.7.1.48
   GTP + uridine => GDP + H+ + UMP  (cytosol)
   Genes: UCK1 or UCK2 or UCKL1

80. HMR_6602, EC 1.11.1.7
   H2O2 + urate <=> alloxan + 2 H+ + urea  (cytosol)
   Genes: PRDX6 or PXDN
   Evidence: PMID 10600166

81. HMR_6603, EC 1.11.1.7
   H2O2 + urate <=> alloxan + 2 H+ + urea  (extracellular)
   Genes: PRDX6 or PXDN
   Evidence: PMID 10600166

82. HMR_7144, EC 3.6.1.13, 3.6.1.53
   ADP-ribose + H2O => AMP + 2 H+ + ribose-5-phosphate  (cytosol)
   Genes: NUDT5 or ADPRM or NUDT9

83. HMR_4016, EC 2.7.4.6
   ADP + GTP <=> ATP + GDP  (cytosol)
   Genes: NME1-NME2 or NME3 or NME4 or NME7 or NME6 or NME1 or NME2
   Evidence: PMID 11768308

84. HMR_4018, EC 2.7.4.6
   ADP + GTP <=> ATP + GDP  (mitochondria)
   Genes: NME1-NME2 or NME3 or NME4 or NME7 or NME6 or NME1 or NME2
   Evidence: PMID 11768308

85. HMR_4420, EC 2.7.4.6
   ADP + dATP => ATP + dADP  (mitochondria)
   Genes: NME1-NME2 or NME3 or NME4 or NME7 or NME6 or NME1 or NME2
   Evidence: PMID 11768308

86. HMR_4572, EC 2.7.4.6
   ADP + dGTP => ATP + dGDP  (mitochondria)
   Genes: NME1-NME2 or NME3 or NME4 or NME7 or NME6 or NME1 or NME2
   Evidence: PMID 11768308, 2546816, 2832402

Genes: ENTPD1, ENTPD3, CANT1, ENTPD5, ENTPD4, ENTPD6, ADCY7, ADCY3, NPR2, ADCY9, ADCY6, AK2, AK6, AK1, AK3, AK5, AK9, AK4, TAF9, NT5C2, NT5C3A, NT5C, NT5E, NT5C3B, RBAK, ADK, DCK, PDE4A, PDE8A, ENSG00000112541, PDE4D, IL18BP, PDE6D, PDE9A, PDE7B, PDE4B, PDE2A, PDE7A, GUK1, ATIC, IMPDH1, IMPDH2, ADSS2, GMPS, AMPD2, AMPD3, APRT, ITPA, PKM, PPAT, TNRC6B, ADSL, HPRT1, GMPR2, GMPR, ACADVL, ACOX3, ACADM, ACAD8, ACAD9, ADA, HKDC1, HK1, HK2, PNP, DGUOK, TYMP, TXN2, TXN, RRM2B, RRM1, RRM2, GART, PAICS, PFAS, UCK1, UCK2, UCKL1, PRDX6, PXDN, NUDT5, ADPRM, NUDT9, NME1-NME2, NME3, NME4, NME7, NME6, NME1, NME2